One subsystem of Phycisphaera-mikurensis (paromita98/RECONSTRUCTION-OF-GENOME-SCALE-METABOLIC-MODEL), a genome-scale metabolic model of Phycisphaera mikurensis: 14 reactions and 1 gene.

1. glycosyl hydrolase family 35 protein, EC 3.2.1.23
   H2O + Lactose-6-phosphate -> Phosphate + LACT  (cytosol)
   Genes: NC_017080_1_2501074_2498006

2. Lactose galactohydrolase, EC 3.2.1.23
   H2O + LACT -> D-Glucose + Galactose  (cytosol)
   Genes: NC_017080_1_2501074_2498006
   KEGG R01100, R06114; MetaNetX MNXR101000

3. Lactose galactohydrolase, EC 3.2.1.23
   H2O + LACT -> Galactose + ALPHA-D-GLUCOSE  (cytosol)
   Genes: NC_017080_1_2501074_2498006

4. beta-D-Galactosyl-1,4-beta-D-glucosylceramide galactohydrolase, EC 3.2.1.23
   H2O + LacCer -> beta D-Galactose + Glucocerebroside  (cytosol)
   Genes: NC_017080_1_2501074_2498006

5. 3-Ketolactose galactohydrolase, EC 3.2.1.23
   H2O + 3-Ketolactose -> beta-D-Glucose + 3-Keto-beta-D-galactose  (cytosol)
   Genes: NC_017080_1_2501074_2498006
   KEGG R04783, R06144; MetaNetX MNXR109113

6. Gal-beta1->3GalNAc-beta1->4Gal-beta1->4Glc-beta1->1'Cer galactohydrolase, EC 3.2.1.23
   H2O + GA1 -> Galactose + GA2  (cytosol)
   Genes: NC_017080_1_2501074_2498006
   KEGG R05112, R05994; MetaNetX MNXR109324

7. glycosyl hydrolase family 35 protein, EC 3.2.1.23
   H2O + GM1 <-> Galactose + GM2  (cytosol)
   Genes: NC_017080_1_2501074_2498006

8. beta-D-Galactosyl-1,4-beta-D-glucosylceramide galactohydrolase, EC 3.2.1.23
   H2O + LacCer -> Galactose + Glucocerebroside  (cytosol)
   Genes: NC_017080_1_2501074_2498006
   KEGG R03355, R06099; MetaNetX MNXR108115

9. D-Galactosyl-N-acetyl-D-galactosaminyl-(N-acetylneuraminyl)-D- galactosyl-D-glucosylceramide galactohydrolase, EC 3.2.1.23
   H2O + GM1 -> Galactose + GM2  (cytosol)
   Genes: NC_017080_1_2501074_2498006
   KEGG R04633, R06010; MetaNetX MNXR109012

10. R06099, EC 3.2.1.23
   H2O + LacCer -> Glucocerebroside + alpha-D-Galactose  (cytosol)
   Genes: NC_017080_1_2501074_2498006

11. D-Galactosyl-N-acetyl-D-galactosaminyl-(N-acetylneuraminyl)-D- galactosyl-D-glucosylceramide galactohydrolase, EC 3.2.1.23
   H2O + GM1 -> beta D-Galactose + GM2  (cytosol)
   Genes: NC_017080_1_2501074_2498006

12. D-Galactosyl-N-acetyl-D-galactosaminyl-(N-acetylneuraminyl)-D- galactosyl-D-glucosylceramide galactohydrolase, EC 3.2.1.23
   H2O + GM1 -> GM2 + alpha-D-Galactose  (cytosol)
   Genes: NC_017080_1_2501074_2498006

13. Gal-beta1->3GalNAc-beta1->4Gal-beta1->4Glc-beta1->1'Cer galactohydrolase, EC 3.2.1.23
   H2O + GA1 -> beta D-Galactose + GA2  (cytosol)
   Genes: NC_017080_1_2501074_2498006

14. Gal-beta1->3GalNAc-beta1->4Gal-beta1->4Glc-beta1->1'Cer galactohydrolase, EC 3.2.1.23
   H2O + GA1 -> GA2 + alpha-D-Galactose  (cytosol)
   Genes: NC_017080_1_2501074_2498006

Subsystem: xyloglucan degradation II (exoglucanase)